Cardiolipin Biosynthesis CL(12:0/15:1(9Z)/18:0/25:1(11Z)) (SMP0006312, PW007110)

Organism: Saccharomyces cerevisiae
Category: Metabolite Pathway / Metabolic

Summary:
The biosynthesis of cardiolipin (CL) begins in the endoplasmic reticulum. Glycerone phosphate interacts with an NADPH resulting in the release of NADP and glycerol 3-phosphate. Glycerol 3-phosphate reacts with glycerol-3-phosphate O-acyltransferase resulting in the release of 1-acyl-sn-glycerol 3-phosphate (lysophosphatidic acid or LysoPA). The resulting compound reacts with an acyl-CoA via lysophosphatidate acyltransferase, resulting in the release of a phosphatidic acid (PA or 1,2-diacyl-sn-glycerol 3-phosphate). Phosphatidic acid is transported to the mitochondrial outer membrane. Once in, it gets transported into the mitochondrial inner membrane. The phosphatidic acid reacts with cytidine triphosphate through a phosphatidate cytidyltransferase resulting in the release of a CDP-diacylglycerol (CDP-DG). The resulting compound reacts with a glycerol 3-phosphate through a CDP-diacylglycerol-glycerol-3-phosphate 3-phosphatidyltransferase resulting in the release of cytidine monophosphate and phosphatidylglycerophosphate (PGP). PGP reacts with phosphatidylglycerophosphatase GEP4 resulting in the release of phosphatidylglycerol (PG). PG reacts with a CDP-DG through a cardiolipin synthase resulting in the release of CL and cytidine monophosphate. Cardiolipin remodelling begins with the removal of an acyl chain to form 1-monolysocardiolipin (1-MLCL) via the lipase Cld1p. This is followed by the enzyme Taz1p transferring an acyl chain from a phospholipid (e.g. phosphatidylcholine) to reform cardiolipin.

Reactions:
1. Hydrogen Ion + Glycerone phosphate + NADPH => NADP + Glycerol 3-phosphate
2. (2E)-Hexadecenoyl-CoA + Glycerol 3-phosphate => Coenzyme A + 1-palmitoylglycerol 3-phosphate; enzyme: Glycerol-3-phosphate O-acyltransferase (GPT2, SCT1)
3. Palmityl-CoA + 1-palmitoylglycerol 3-phosphate => Coenzyme A + PA(12:0/15:1(9Z)); enzyme: oleoyl-CoA: lysophosphatidate acyltransferase (LOA1, ALE1, TGL4, SLC1, TGL5)
4. Transport: PA(12:0/15:1(9Z)) [Mitochondrial Outer Membrane] => PA(12:0/15:1(9Z)) [Inner Membrane]; transporter: Ups1/Mdm35p heterodimer (UPS1, MDM35)
5. Transport: PA(12:0/15:1(9Z)) [Endoplasmic Reticulum] => PA(12:0/15:1(9Z)) [Mitochondrial Outer Membrane]; transporter: ERMES COMPLEX (MMM1, MDM12, MDM10, MDM34)
6. Cytidine triphosphate + Hydrogen Ion + PA(12:0/15:1(9Z)) => CDP-DG(12:0/15:1(9Z)) + Pyrophosphate; enzyme: Phosphatidate cytidylyltransferase (CDS1, TAM41); EC 2.7.7.41
7. CDP-DG(12:0/15:1(9Z)) + Glycerol 3-phosphate => Cytidine monophosphate + PGP(16:0/16:0) + Hydrogen Ion; enzyme: CDP-diacylglycerol--glycerol-3-phosphate 3-phosphatidyltransferase (PGS1); EC 2.7.8.5
8. Water + PGP(16:0/16:0) => PG(16:0/16:0) + Phosphate; enzyme: Phosphatidylglycerophosphatase GEP4, mitochondrial (GEP4); EC 3.1.3.27
9. PG(16:0/16:0) + CDP-DG(18:0/25:1(11Z)) => Cytidine monophosphate + Hydrogen Ion + CL(12:0/15:1(9Z)/18:0/25:1(11Z)); enzyme: Cardiolipin synthase (CMP-forming) (CRD1); EC 2.7.8.41
10. CL(12:0/15:1(9Z)/18:0/25:1(11Z)) => CL(12:0/15:1(9Z)/18:0/25:1(11Z)) (the change is not specified)
11. CL(12:0/15:1(9Z)/18:0/25:1(11Z)) => 1-MLCL(0:0/12:0/15:1(9Z)/18:0); enzyme: lipase Cldp1 (CENPK1137D_3078)
12. 1-MLCL(0:0/12:0/15:1(9Z)/18:0) => 2-MLCL(12:0/15:1(9Z)/18:0/0:0)
13. 2-MLCL(12:0/15:1(9Z)/18:0/0:0) => 2-MLCL(12:0/15:1(9Z)/18:0/0:0) (the change is not specified)
14. 2-MLCL(12:0/15:1(9Z)/18:0/0:0) => CL(12:0/15:1(9Z)/18:0/25:1(11Z)); enzyme: transacylase Taz1p (CENPK1137D_1833)

Proteins:
Glycerol-3-phosphate O-acyltransferase 2 (GPT2, P36148); Glycerol-3-phosphate O-acyltransferase 1 (SCT1, P32784); acyl-CoA:lyso-phospholipid acyltransferase (ALE1, Q08548); Probable 1-acyl-sn-glycerol-3-phosphate acyltransferase (SLC1, P33333); Lipase 4 (TGL4, P36165); Lysophosphatidic acid:oleoyl-CoA acyltransferase 1 (LOA1, Q06508); Lipase 5 (TGL5, Q12043); CDP-diacylglycerol--glycerol-3-phosphate 3-phosphatidyltransferase (PGS1, P25578); Phosphatidate cytidylyltransferase, mitochondrial (TAM41, P53230); Phosphatidylglycerophosphatase GEP4, mitochondrial (GEP4, P38812); Protein UPS1, mitochondrial (UPS1, Q05776); Mitochondrial distribution and morphology protein 34 (MDM34, P53083); Phosphatidate cytidylyltransferase (CDS1, P38221); Mitochondrial distribution and morphology protein 35 (MDM35, O60200); Maintenance of mitochondrial morphology protein 1 (MMM1, P41800); Mitochondrial distribution and morphology protein 10 (MDM10, P18409); Mitochondrial distribution and morphology protein 12 (MDM12, Q92328); Cardiolipin synthase (CMP-forming) (CRD1, Q07560); lipase Cldp1 (CENPK1137D_3078, N1P9W4); transacylase Taz1p (CENPK1137D_1833, N1NWI7)

Metabolites:
(2E)-Hexadecenoyl-CoA; 1-MLCL(0:0/12:0/15:1(9Z)/18:0); 1-palmitoylglycerol 3-phosphate; 2-MLCL(12:0/15:1(9Z)/18:0/0:0); CDP-DG(12:0/15:1(9Z)); CDP-DG(18:0/25:1(11Z)); CL(12:0/15:1(9Z)/18:0/25:1(11Z)); Coenzyme A; Cytidine monophosphate; Cytidine triphosphate; Glycerol 3-phosphate; Glycerone phosphate; Hydrogen Ion; NADP; NADPH; PA(12:0/15:1(9Z)); PG(16:0/16:0); PGP(16:0/16:0); Palmityl-CoA; Phosphate; Pyrophosphate; Water

References:
PMID 8196651, PMID 7961476, PMID 15210723, PMID 7476212, PMID 8789261, PMID 9169874, PMID 11544256, PMID 8196765, PMID 24374639, PMID 7608137, PMID 1332308, PMID 8972579, PMID 8203164